# Pantothenate and CoA biosynthesis - Arsenophonus endosymbiont of Aleurodicus dispersus
KEGG pathway aen00770
Organism: Arsenophonus endosymbiont of Aleurodicus dispersus (Prokaryotes > Bacteria > Enterobacteria > Arsenophonus)
Genes are placed on KEGG's reference pathway by orthology. The organism may not use every step.
Only part of this genome's gene assignments is listed here.
Class: Metabolism > Metabolism of cofactors and vitamins

Reactions
  CoA + Apo-[acyl-carrier protein] => Acyl-carrier protein + Adenosine 3',5'-bisphosphate. CoA + Apo-[acyl-carrier protein] <=> Adenosine 3',5'-bisphosphate + Acyl-carrier protein (R01625, EC 2.7.8.7). Catalysed by holo-[acyl-carrier protein] synthase: acpS (ARADI_0403).
